A KEGG organism pathway
Organism: Paenibacillus sp. S02 (Prokaryotes > Bacteria > Bacilli > Paenibacillus)
The steps and any description are KEGG's general ones. This genome's genes are matched to them by orthology.
Only part of this genome's gene assignments is listed here.

Reactions
- Anthraniloyl-CoA => 2-Methylquinolin-4-ol. Anthraniloyl-CoA + 2 Malonyl-CoA <=> 2-Methylquinolin-4-ol + 3 CO2 + 3 CoA (R12049, EC 2.3.1.-). Catalysed by acyl carrier protein: acpA (KAI36_01992).
- Phosphoenolpyruvate <=> 3-Phosphonopyruvate (R00661, EC 5.4.2.9). Catalysed by phosphoenolpyruvate phosphomutase: pphA (KAI36_05277).

Name of this pathway: Biosynthesis of various antibiotics - Paenibacillus sp. S02
KEGG pathway pasz00998
Class: Metabolism > Biosynthesis of other secondary metabolites
